39778.224 (emmamglass/PATHGENN): Amino sugar and nucleotide sugar metabolism
Organism: Veillonella dispar
12 reactions and 12 genes.
The model file names no subsystems; reactions are grouped by the subsystem or pathway that their identifiers have in BiGG, VMH, KEGG or MetaCyc, so a group may be only a fragment of its pathway.
Gene identifiers with a prefix, such as vdn:NCTC11831_01937, appear to be sequence matches in KEGG and can belong to other species.

1. chitobiose N-acetylglucosaminohydrolase, EC 3.2.1.52
   Chitobiose + H2O <-> 2 N-Acetyl-beta-D-glucosamine  (cytosol)
   Genes: vdn:NCTC11831_01937 or vdn:NCTC11831_01985 or abra:BN85314460

2. UDP-N-acetylmuramate:NADP+ oxidoreductase, EC 1.1.1.158, 1.3.1.98
   UDP-MurNAc + NADP <-> UDP-N-acetylglucosamine enolpyruvate + NADPH + H+  (cytosol)
   Genes: vdn:NCTC11831_00497

3. UDP-N-acetylmuramate:NADP+ oxidoreductase, EC 1.1.1.158, 1.3.1.98
   UDP-MurNAc + NAD <-> NADH + H+ + UDP-N-acetylglucosamine enolpyruvate  (cytosol)
   Genes: vdn:NCTC11831_00497

4. rxn07474, EC 2.6.1.87, 2.6.1.92
   UDP-L-Ara4O + L-Glutamate <-> UDP-L-Ara4N + 2-Oxoglutarate  (cytosol)
   Genes: bbm:BN115_0139

5. N-Acetylmuramate 6-Phosphate Hydro-Lyase (N-Acetyl-D-Glucosamine 6-Phosphate Forming), EC 4.2.1.126
   2-acetamido-3-O-[(1R)-1-carboxylatoethyl]-2-deoxy-6-O-phosphonato-beta-D-glucopyranose + H2O <-> N-Acetyl-D-glucosamine 6-phosphate + D-Lactate  (cytosol)
   Genes: fro:AALO17_25360

6. Udp-4-Deoxy-4-Formamido-L-Arabinose:Undecaprenyl-Phosphate 4-Deoxy-4-Formamido-L-Arabinosyltransferase, EC 2.4.2.-, 2.7.8.30
   UDP-L-Ara4FN + H+ + Undecaprenylphosphate <-> Undecaprenyl phosphate alpha-L-Ara4FN + UDP  (cytosol)
   Genes: gpi:GPICK_12615

7. Phosphoglucosamine Mutase, EC 5.4.2.10
   D-Glucosamine phosphate <-> D-Glucosamine1-phosphate  (cytosol)
   Genes: vdn:NCTC11831_00281

8. Glucosamine-1-Phosphate N-Acetyltransferase, EC 2.3.1.157
   D-Glucosamine1-phosphate + Acetyl-CoA -> CoA + H+ + N-Acetyl-D-glucosamine1-phosphate  (cytosol)
   Genes: vdn:NCTC11831_01331

9. Udp-N-Acetylglucosamine Diphosphorylase, EC 2.7.7.23
   N-Acetyl-D-glucosamine1-phosphate + UTP <-> PPi + UDP-N-acetylglucosamine  (cytosol)
   Genes: vdn:NCTC11831_01331

10. Udp-N-Acetylglucosamine Hydro-Lyase (Inverting; Udp-2-Acetamido-2,6-Dideoxy-Beta-L-Arabino-Hexos-4-Ulose-Forming), EC 4.2.1.115
   UDP-N-acetylglucosamine -> UDP-2-acetamido-2,6-dideoxy-beta-L-arabino-4-hexulose + H2O  (cytosol)
   Genes: hmu:Hmuk_1471

11. Phosphoenolpyruvate:Udp-N-Acetyl-D-Glucosamine 1-Carboxyvinyl-Transferase, EC 2.5.1.7
   UDP-N-acetylglucosamine + Phosphoenolpyruvate -> UDP-N-acetylglucosamine enolpyruvate + Phosphate  (cytosol)
   Genes: vdn:NCTC11831_01423

12. UDP-N-acetyl-D-glucosamine 2-epimerase, EC 5.1.3.14
   UDP-N-acetylglucosamine <-> UDP-N-acetyl-D-mannosamine  (cytosol)
   Genes: vdn:NCTC11831_01668